# Galactose metabolism - Staphylococcus aureus Bmb9393 (MRSA)
KEGG pathway saur00052
Organism: Staphylococcus aureus Bmb9393 (MRSA) (Prokaryotes > Bacteria > Bacilli > Staphylococcus)
Projected from a reference pathway through KEGG orthologs, so not all of it need apply to this organism.
Class: Metabolism > Carbohydrate metabolism

Galactose degradation, Leloir pathway, galactose => alpha-D-glucose-1P (module M00632, partly present)
1. D-Galactose <=> alpha-D-Galactose (R10619, EC 5.1.3.3). Catalysed by aldose 1-epimerase: SABB_01336.
2. alpha-D-Galactose => alpha-D-Galactose 1-phosphate. Reaction R01092. No gene is listed for this step.
3. alpha-D-Galactose 1-phosphate + UDP-glucose <=> UDP-alpha-D-galactose + D-Glucose 1-phosphate. Reaction R00955. No gene is listed for this step.
4. UDP-alpha-D-galactose <=> UDP-glucose. UDP-glucose <=> UDP-alpha-D-galactose (R00291, EC 5.1.3.2). Catalysed by UDP-glucose 4-epimerase: SABB_01713.

Further reactions
D-Tagatose 6-phosphate <=> D-Tagatose 1,6-bisphosphate. D-Tagatose 6-phosphate + ATP <=> D-Tagatose 1,6-bisphosphate + ADP (R03236, EC 2.7.1.11, 2.7.1.144). Catalysed by 6-phosphofructokinase 1: pfkA (SABB_01825); tagatose 6-phosphate kinase: lacC (SABB_01467).
D-Tagatose 1,6-bisphosphate <=> Glycerone phosphate + D-Glyceraldehyde 3-phosphate (R01069, EC 4.1.2.40). Catalysed by tagatose 1,6-diphosphate aldolase: lacD (SABB_01468).
D-Tagatose 6-phosphate <=> D-Tagatose 1,6-bisphosphate. CTP + D-Tagatose 6-phosphate <=> CDP + D-Tagatose 1,6-bisphosphate (R03237, EC 2.7.1.11). Catalysed by 6-phosphofructokinase 1: pfkA.
D-Tagatose 6-phosphate <=> D-Tagatose 1,6-bisphosphate. UTP + D-Tagatose 6-phosphate <=> UDP + D-Tagatose 1,6-bisphosphate (R03238, EC 2.7.1.11). Catalysed by 6-phosphofructokinase 1: pfkA.
D-Tagatose 6-phosphate <=> D-Tagatose 1,6-bisphosphate. ITP + D-Tagatose 6-phosphate <=> IDP + D-Tagatose 1,6-bisphosphate (R03239, EC 2.7.1.11). Catalysed by 6-phosphofructokinase 1: pfkA.
Galactitol => Galactitol 1-phosphate. Galactitol + Protein N(pi)-phospho-L-histidine <=> Galactitol 1-phosphate + Protein histidine (R05570, EC 2.7.1.200). Catalysed by galactitol PTS system EIIA component: SABB_01607; galactitol PTS system EIIB component: SABB_03070; galactitol PTS system EIIC component: SABB_01605.
alpha-D-Glucose <=> alpha-D-Glucose 6-phosphate. ATP + alpha-D-Glucose <=> ADP + alpha-D-Glucose 6-phosphate (R01786, EC 2.7.1.2). Catalysed by glucokinase: SABB_00469.
Lactose => Lactose 6'-phosphate. Protein N(pi)-phospho-L-histidine + Lactose <=> Protein histidine + Lactose 6'-phosphate (R04393, EC 2.7.1.207). Catalysed by lactose PTS system EIIA component: lacF (SABB_01469); lactose PTS system EIICB component: lacE (SABB_03032).
Lactose 6'-phosphate => D-Galactose 6-phosphate. Lactose 6'-phosphate + H2O <=> beta-D-Glucose + D-Galactose 6-phosphate (R03256, EC 3.2.1.85). Catalysed by 6-phospho-beta-galactosidase: lacG (SABB_01471).
D-Galactose 6-phosphate <=> D-Tagatose 6-phosphate (R03240, EC 5.3.1.26). Catalysed by galactose-6-phosphate isomerase: lacA (SABB_01465), lacB (SABB_01466).
Sucrose => D-Glucose + D-Fructose. Sucrose + H2O <=> D-Fructose + D-Glucose (R00801, EC 3.2.1.20, 3.2.1.26). Catalysed by alpha-glucosidase: SABB_00431; beta-fructofuranosidase: scrB (SABB_02506).
Raffinose => Melibiose. Raffinose + H2O <=> Melibiose + D-Fructose (R02410, EC 3.2.1.26). Catalysed by beta-fructofuranosidase: scrB.
Stachyose => D-Gal alpha 1->6D-Gal alpha 1->6D-Glucose. Stachyose + H2O <=> D-Gal alpha 1->6D-Gal alpha 1->6D-Glucose + D-Fructose (R03635, EC 3.2.1.26). Catalysed by beta-fructofuranosidase: scrB.
D-Glucose 1-phosphate <=> UDP-glucose. UTP + D-Glucose 1-phosphate <=> Diphosphate + UDP-glucose (R00289, EC 2.7.7.9). Catalysed by UTP--glucose-1-phosphate uridylyltransferase: gtaB (SABB_01184).
D-Glucose 1-phosphate <=> alpha-D-Glucose 6-phosphate (R00959, EC 5.4.2.2). Catalysed by phosphoglucomutase: pgcA (SABB_01193).
